One subsystem of AGORA2 Enterococcus faecalis B4018, a genome-scale metabolic model of Enterococcus faecalis B4018, version 2.01: 11 reactions and 9 genes.

reaction | equation | compartment | EC | gene rule | PMID
NAD Kinase | ATP + NAD+ => ADP + H+ + NADP+ | cytosol | 2.7.1.23 | SQ7_RS15495 | -
NAD kinase (dTTP) | dTTP + NAD+ => dTDP + H+ + NADP+ | cytosol | 2.7.1.23 | SQ7_RS15495 | -
NADH peroxidase | Hydrogen peroxide + H+ + NADH => 2 H2O + NAD+ | cytosol | - | SQ7_RS12385 | -
Purine-Nucleoside Phosphorylase | phosphate + N-Ribosylnicotinamide <=> H+ + Nicotinamide + alpha-D-Ribose 1-phosphate | cytosol | 2.4.2.-, 2.4.2.1 | (SQ7_RS04805 or SQ7_RS04810) or SQ7_RS04805 | -
nicotinamidase | H2O + Nicotinamide => Nicotinate + Ammonium | cytosol | 3.5.1.19 | SQ7_RS18380 | -
NAPRTase | H+ + Nicotinate + 5-Phospho-alpha-D-ribose 1-diphosphate => Nicotinate D-ribonucleotide + Diphosphate | cytosol | 2.4.2.11 | SQ7_RS15295 | -
Nicotinate-Nucleotide Adenylyltransferase | ATP + H+ + Nicotinate D-ribonucleotide => Deamino-NAD+ + Diphosphate | cytosol | 2.7.7.1, 2.7.7.18 | 1157400.3.2693_4.peg | -
NAD synthase (nh3) | ATP + Deamino-NAD+ + Ammonium => AMP + H+ + NAD+ + Diphosphate | cytosol | 6.3.1.5, 6.3.5.1 | 1157400.3.2465.peg | -
Nicotinate-nucleotide dimethylbenzimidazole phosphoribosyltransferase | 5,6-Dimethylbenzimidazole + Nicotinate D-ribonucleotide => N1-(5-Phospho-alpha-D-ribosyl)-5,6-dimethylbenzimidazole + H+ + Nicotinate | cytosol | 2.4.2.21 | - | -
nucleotide phosphatase | H+ + Nicotinate + alpha-D-Ribose 1-phosphate <=> Nicotinate D-ribonucleoside + phosphate | cytosol | 2.4.2.1 | SQ7_RS04805 or SQ7_RS04810 | -
Nicotinate D-Ribonucleotide Phosphohydrolase | H2O + Nicotinate D-ribonucleotide => Nicotinate D-ribonucleoside + phosphate | cytosol | 3.1.3.-, 3.1.3.5 | SQ7_RS04425 | -

Genes: SQ7_RS15495, 1157400.3.2465.peg, SQ7_RS15295, SQ7_RS18380, 1157400.3.2693_4.peg, SQ7_RS04805, SQ7_RS04810, SQ7_RS12385, SQ7_RS04425

Subsystem: NAD metabolism